Generated by homology with MetaCyc database (JunGeng/Microbiota-D3): thiamine salvage IV (yeast)
Organism: Streptococcus sp. oral taxon 071 str. 73H25AP
6 reactions and 6 genes.

1. thiamin amidohydrolase;thiaminase II (THIAMINASE-RXN), EC 3.5.99.2
   thiamine + H2O => 4-amino-2-methyl-5-pyrimidinemethanol + H+ + 5-(2-hydroxyethyl)-4-methylthiazole  (system)
   Genes: WP_000397225.1

2. HMP kinase;4-amino-2-methyl-5-hydroxymethylpyrimidine kinase;hydroxymethylpyrimidine (HMP) kinase (OHMETPYRKIN-RXN), EC 2.7.1.49
   ATP + 4-amino-2-methyl-5-pyrimidinemethanol => ADP + 4-amino-2-methyl-5-(phosphooxymethyl)pyrimidine + H+  (system)
   Genes: WP_000221720.1 or WP_000794792.1 or WP_001078564.1

3. 4-amino-2-methyl-5-phosphomethylpyrimidine kinase;HMP-P kinase;4-amino-2-methyl-5-hydroxymethylpyrimidine phosphate kinase;hydroxymethylpyrimidine phosphate (HMP-P) kinase (PYRIMSYN3-RXN), EC 2.7.4.7
   4-amino-2-methyl-5-(phosphooxymethyl)pyrimidine + ATP => ADP + 4-amino-2-methyl-5-(diphosphooxymethyl)pyrimidine  (system)
   Genes: WP_000221720.1 or WP_000794792.1 or WP_001078564.1

4. TMP diphosphorylase;thiamine-phosphate diphosphorylase;thiamine monophosphate pyrophosphorylase;thiamine phosphate synthase (THI-P-SYN-RXN), EC 2.5.1.3
   4-amino-2-methyl-5-(diphosphooxymethyl)pyrimidine + H+ + 4-methyl-5-(2-phosphooxyethyl)thiazole => diphosphate + thiamine phosphate  (system)
   Genes: WP_000794792.1 or WP_001078564.1

5. hydroxyethylthiazole kinase (THIAZOLSYN3-RXN), EC 2.7.1.50
   ATP + 5-(2-hydroxyethyl)-4-methylthiazole => ADP + H+ + 4-methyl-5-(2-phosphooxyethyl)thiazole  (system)
   Genes: WP_001170980.1

6. thiamine pyrophosphokinase (THIAMIN-PYROPHOSPHOKINASE-RXN), EC 2.7.6.2
   ATP + thiamine => AMP + H+ + thiamine diphosphate  (system)
   Genes: WP_000006126.1

Genes: WP_000221720.1, WP_000794792.1, WP_001078564.1, WP_001170980.1, WP_000397225.1, WP_000006126.1